A KEGG organism pathway
Organism: Mycosarcoma maydis (Eukaryotes > Fungi > Basidiomycetes > Ustilaginomycetes)
Projected from a reference pathway through KEGG orthologs, so not all of it need apply to this organism.
Only part of this genome's gene assignments is listed here. (part 1 of 8)

## Reaction sequence 1
(1) Palmitoyl-CoA <=> trans-Hexadec-2-enoyl-CoA. Palmitoyl-CoA + FAD <=> trans-Hexadec-2-enoyl-CoA + FADH2 (R01279, EC 1.3.3.6, 1.3.8.7). Catalysed by acyl-CoA oxidase: UMAG_01966, UMAG_02028, UMAG_02208, UMAG_04324; acyl-CoA dehydrogenase: UMAG_00694, UMAG_01049, UMAG_06400.
(2) trans-Hexadec-2-enoyl-CoA <=> (S)-3-Hydroxyhexadecanoyl-CoA. (S)-3-Hydroxyhexadecanoyl-CoA <=> trans-Hexadec-2-enoyl-CoA + H2O (R04738, EC 4.2.1.17). Catalysed by enoyl-CoA hydratase: UMAG_11556.
(3) (S)-3-Hydroxyhexadecanoyl-CoA <=> 3-Oxopalmitoyl-CoA. (S)-3-Hydroxyhexadecanoyl-CoA + NAD+ <=> 3-Oxopalmitoyl-CoA + NADH + H+ (R04737, EC 1.1.1.35). Catalysed by 3-hydroxyacyl-CoA dehydrogenase: UMAG_01099.
(4) 3-Oxopalmitoyl-CoA <=> Tetradecanoyl-CoA + Acetyl-CoA. Tetradecanoyl-CoA + Acetyl-CoA <=> CoA + 3-Oxopalmitoyl-CoA (R03991, EC 2.3.1.16). Catalysed by acetyl-CoA acyltransferase 2: UMAG_03298; acetyl-CoA acyltransferase 1: UMAG_01090, UMAG_01843, UMAG_02715.
(5) Tetradecanoyl-CoA <=> trans-Tetradec-2-enoyl-CoA. Tetradecanoyl-CoA + FAD <=> trans-Tetradec-2-enoyl-CoA + FADH2 (R03990, EC 1.3.3.6, 1.3.8.7). Catalysed by acyl-CoA oxidase: UMAG_01966, UMAG_02028, UMAG_02208, UMAG_04324; acyl-CoA dehydrogenase: UMAG_00694, UMAG_01049, UMAG_06400.
(6) trans-Tetradec-2-enoyl-CoA <=> (S)-3-Hydroxytetradecanoyl-CoA. (S)-3-Hydroxytetradecanoyl-CoA <=> trans-Tetradec-2-enoyl-CoA + H2O (R04740, EC 4.2.1.17). Catalysed by enoyl-CoA hydratase: UMAG_11556.
(7) (S)-3-Hydroxytetradecanoyl-CoA <=> 3-Oxotetradecanoyl-CoA. (S)-3-Hydroxytetradecanoyl-CoA + NAD+ <=> 3-Oxotetradecanoyl-CoA + NADH (R04739, EC 1.1.1.35). Catalysed by 3-hydroxyacyl-CoA dehydrogenase: UMAG_01099.
(8) 3-Oxotetradecanoyl-CoA <=> Lauroyl-CoA + Acetyl-CoA. Lauroyl-CoA + Acetyl-CoA <=> CoA + 3-Oxotetradecanoyl-CoA (R03858, EC 2.3.1.16). Catalysed by acetyl-CoA acyltransferase 2: UMAG_03298; acetyl-CoA acyltransferase 1: UMAG_01090, UMAG_01843, UMAG_02715.
(9) Lauroyl-CoA <=> 2-trans-Dodecenoyl-CoA. Lauroyl-CoA + FAD <=> 2-trans-Dodecenoyl-CoA + FADH2 (R03857, EC 1.3.3.6, 1.3.8.7). Catalysed by acyl-CoA oxidase: UMAG_01966, UMAG_02028, UMAG_02208, UMAG_04324; acyl-CoA dehydrogenase: UMAG_00694, UMAG_01049, UMAG_06400.
(10) 2-trans-Dodecenoyl-CoA <=> (S)-3-Hydroxydodecanoyl-CoA. (S)-3-Hydroxydodecanoyl-CoA <=> 2-trans-Dodecenoyl-CoA + H2O (R04170, EC 4.2.1.17). Catalysed by enoyl-CoA hydratase: UMAG_11556.
(11) (S)-3-Hydroxydodecanoyl-CoA <=> 3-Oxododecanoyl-CoA. (S)-3-Hydroxydodecanoyl-CoA + NAD+ <=> 3-Oxododecanoyl-CoA + NADH + H+ (R04741, EC 1.1.1.35). Catalysed by 3-hydroxyacyl-CoA dehydrogenase: UMAG_01099.
(12) 3-Oxododecanoyl-CoA <=> Decanoyl-CoA + Acetyl-CoA. Decanoyl-CoA + Acetyl-CoA <=> CoA + 3-Oxododecanoyl-CoA (R04742, EC 2.3.1.16). Catalysed by acetyl-CoA acyltransferase 2: UMAG_03298; acetyl-CoA acyltransferase 1: UMAG_01090, UMAG_01843, UMAG_02715.
(13) Decanoyl-CoA <=> trans-Dec-2-enoyl-CoA. Decanoyl-CoA + FAD <=> trans-Dec-2-enoyl-CoA + FADH2 (R04754, EC 1.3.3.6, 1.3.8.7). Catalysed by acyl-CoA oxidase: UMAG_01966, UMAG_02028, UMAG_02208, UMAG_04324; acyl-CoA dehydrogenase: UMAG_00694, UMAG_01049, UMAG_06400.
(14) trans-Dec-2-enoyl-CoA <=> (S)-Hydroxydecanoyl-CoA. (S)-Hydroxydecanoyl-CoA <=> trans-Dec-2-enoyl-CoA + H2O (R04744, EC 4.2.1.17). Catalysed by enoyl-CoA hydratase: UMAG_11556.
(15) (S)-Hydroxydecanoyl-CoA <=> 3-Oxodecanoyl-CoA. (S)-Hydroxydecanoyl-CoA + NAD+ <=> 3-Oxodecanoyl-CoA + NADH + H+ (R04743, EC 1.1.1.35). Catalysed by 3-hydroxyacyl-CoA dehydrogenase: UMAG_01099.
(16) 3-Oxodecanoyl-CoA <=> Octanoyl-CoA + Acetyl-CoA. Octanoyl-CoA + Acetyl-CoA <=> CoA + 3-Oxodecanoyl-CoA (R03778, EC 2.3.1.16). Catalysed by acetyl-CoA acyltransferase 2: UMAG_03298; acetyl-CoA acyltransferase 1: UMAG_01090, UMAG_01843, UMAG_02715.
(17) Octanoyl-CoA <=> trans-Oct-2-enoyl-CoA. Octanoyl-CoA + FAD <=> trans-Oct-2-enoyl-CoA + FADH2 (R03777, EC 1.3.3.6, 1.3.8.7). Catalysed by acyl-CoA oxidase: UMAG_01966, UMAG_02028, UMAG_02208, UMAG_04324; acyl-CoA dehydrogenase: UMAG_00694, UMAG_01049, UMAG_06400.
(18) trans-Oct-2-enoyl-CoA <=> (S)-3-Hydroxyoctanoyl-CoA. (S)-3-Hydroxyoctanoyl-CoA <=> trans-Oct-2-enoyl-CoA + H2O (R04746, EC 4.2.1.17). Catalysed by enoyl-CoA hydratase: UMAG_11556.
(19) (S)-3-Hydroxyoctanoyl-CoA <=> 3-Oxooctanoyl-CoA. (S)-3-Hydroxyoctanoyl-CoA + NAD+ <=> 3-Oxooctanoyl-CoA + NADH + H+ (R04745, EC 1.1.1.35). Catalysed by 3-hydroxyacyl-CoA dehydrogenase: UMAG_01099.
(20) 3-Oxooctanoyl-CoA <=> Hexanoyl-CoA + Acetyl-CoA. Hexanoyl-CoA + Acetyl-CoA <=> CoA + 3-Oxooctanoyl-CoA (R04747, EC 2.3.1.16). Catalysed by acetyl-CoA acyltransferase 2: UMAG_03298; acetyl-CoA acyltransferase 1: UMAG_01090, UMAG_01843, UMAG_02715.
(21) Hexanoyl-CoA <=> trans-Hex-2-enoyl-CoA. Hexanoyl-CoA + FAD <=> trans-Hex-2-enoyl-CoA + FADH2 (R04751, EC 1.3.3.6, 1.3.8.5, 1.3.8.7). Catalysed by acyl-CoA oxidase: UMAG_01966, UMAG_02028, UMAG_02208, UMAG_04324; acyl-CoA dehydrogenase: UMAG_00694, UMAG_01049, UMAG_06400; short-chain 2-methylacyl-CoA dehydrogenase: UMAG_06185.
(22) trans-Hex-2-enoyl-CoA <=> (S)-Hydroxyhexanoyl-CoA. (S)-Hydroxyhexanoyl-CoA <=> trans-Hex-2-enoyl-CoA + H2O (R04749, EC 4.2.1.17). Catalysed by enoyl-CoA hydratase: UMAG_11556.
(23) (S)-Hydroxyhexanoyl-CoA <=> 3-Oxohexanoyl-CoA. (S)-Hydroxyhexanoyl-CoA + NAD+ <=> 3-Oxohexanoyl-CoA + NADH + H+ (R04748, EC 1.1.1.35). Catalysed by 3-hydroxyacyl-CoA dehydrogenase: UMAG_01099.
(24) 3-Oxohexanoyl-CoA <=> Butanoyl-CoA + Acetyl-CoA. Acetyl-CoA + Butanoyl-CoA <=> CoA + 3-Oxohexanoyl-CoA (R01177, EC 2.3.1.16, 2.3.1.9). Catalysed by acetyl-CoA C-acetyltransferase: UMAG_03571; acetyl-CoA acyltransferase 2: UMAG_03298; acetyl-CoA acyltransferase 1: UMAG_01090, UMAG_01843, UMAG_02715.
(25) Butanoyl-CoA <=> Crotonoyl-CoA. Butanoyl-CoA + FAD <=> FADH2 + Crotonoyl-CoA (R01175, EC 1.3.3.6, 1.3.8.7). Catalysed by acyl-CoA oxidase: UMAG_01966, UMAG_02028, UMAG_02208, UMAG_04324; acyl-CoA dehydrogenase: UMAG_00694, UMAG_01049, UMAG_06400; short-chain 2-methylacyl-CoA dehydrogenase: UMAG_06185.
(26) Crotonoyl-CoA <=> (S)-3-Hydroxybutanoyl-CoA. (S)-3-Hydroxybutanoyl-CoA <=> Crotonoyl-CoA + H2O (R03026, EC 4.2.1.17). Catalysed by enoyl-CoA hydratase: UMAG_11556.
(27) (S)-3-Hydroxybutanoyl-CoA <=> Acetoacetyl-CoA. (S)-3-Hydroxybutanoyl-CoA + NAD+ <=> Acetoacetyl-CoA + NADH + H+ (R01975, EC 1.1.1.35). Catalysed by 3-hydroxyacyl-CoA dehydrogenase: UMAG_01099.
(28) Acetoacetyl-CoA <=> Acetyl-CoA. 2 Acetyl-CoA <=> CoA + Acetoacetyl-CoA (R00238, EC 2.3.1.16, 2.3.1.9). Catalysed by acetyl-CoA C-acetyltransferase: UMAG_03571; acetyl-CoA acyltransferase 2: UMAG_03298; acetyl-CoA acyltransferase 1: UMAG_01090, UMAG_01843, UMAG_02715.

## Reaction sequence 2
(1) Acetyl-CoA + Oxaloacetate <=> Citrate. Citrate + CoA <=> Acetyl-CoA + H2O + Oxaloacetate (R00351, EC 2.3.3.1, 2.3.3.5). Catalysed by citrate synthase: UMAG_01627.
(2) Citrate <=> Isocitrate. Citrate <=> cis-Aconitate + H2O (R01325, EC 4.2.1.3). Catalysed by aconitate hydratase: UMAG_02899. Then: Isocitrate <=> cis-Aconitate + H2O (R01900, EC 4.2.1.3). Catalysed by aconitate hydratase: UMAG_02899. Alternatively: Citrate <=> Isocitrate (R01324, EC 4.2.1.3). Catalysed by aconitate hydratase: UMAG_02899.
(3) Isocitrate <=> 2-Oxoglutarate. Isocitrate + NADP+ <=> Oxalosuccinate + NADPH + H+ (R01899, EC 1.1.1.42). Catalysed by isocitrate dehydrogenase: UMAG_06111. Then: Oxalosuccinate <=> 2-Oxoglutarate + CO2 (R00268, EC 1.1.1.42). Catalysed by isocitrate dehydrogenase: UMAG_06111. Alternatively: Isocitrate + NADP+ <=> 2-Oxoglutarate + CO2 + NADPH + H+ (R00267, EC 1.1.1.42). Catalysed by isocitrate dehydrogenase: UMAG_06111. Alternatively: Isocitrate + NAD+ <=> 2-Oxoglutarate + CO2 + NADH + H+ (R00709, EC 1.1.1.41). Catalysed by isocitrate dehydrogenase (NAD+): UMAG_01328, UMAG_01329.
(4) 2-Oxoglutarate + Enzyme N6-(lipoyl)lysine => [Dihydrolipoyllysine-residue succinyltransferase] S-succinyldihydrolipoyllysine. 2-Oxoglutarate + Thiamin diphosphate <=> 3-Carboxy-1-hydroxypropyl-ThPP + CO2 (R00621, EC 1.2.4.2). Catalysed by 2-oxoglutarate dehydrogenase E1 component: UMAG_10533. Then: 3-Carboxy-1-hydroxypropyl-ThPP + Enzyme N6-(lipoyl)lysine <=> [Dihydrolipoyllysine-residue succinyltransferase] S-succinyldihydrolipoyllysine + Thiamin diphosphate (R03316, EC 1.2.4.2). Catalysed by 2-oxoglutarate dehydrogenase E1 component: UMAG_10533. Alternatively: 2-Oxoglutarate + Enzyme N6-(lipoyl)lysine <=> [Dihydrolipoyllysine-residue succinyltransferase] S-succinyldihydrolipoyllysine + CO2 (R01700, EC 1.2.4.2). Catalysed by 2-oxoglutarate dehydrogenase E1 component: UMAG_10533.
(5) [Dihydrolipoyllysine-residue succinyltransferase] S-succinyldihydrolipoyllysine => Succinyl-CoA + Enzyme N6-(dihydrolipoyl)lysine. Succinyl-CoA + Enzyme N6-(dihydrolipoyl)lysine <=> CoA + [Dihydrolipoyllysine-residue succinyltransferase] S-succinyldihydrolipoyllysine (R02570, EC 2.3.1.61). Catalysed by 2-oxoglutarate dehydrogenase E2 component (dihydrolipoamide succinyltransferase): UMAG_10804.
(6) Enzyme N6-(dihydrolipoyl)lysine <=> Enzyme N6-(lipoyl)lysine. Enzyme N6-(dihydrolipoyl)lysine + NAD+ <=> Enzyme N6-(lipoyl)lysine + NADH + H+ (R07618, EC 1.8.1.4). Catalysed by dihydrolipoyl dehydrogenase: UMAG_02461.
(7) Succinyl-CoA <=> Succinate. GTP + Succinate + CoA <=> GDP + Orthophosphate + Succinyl-CoA (R00432, EC 6.2.1.4). Catalysed by succinyl-CoA synthetase alpha subunit: UMAG_01672, UMAG_01903; succinyl-CoA synthetase beta subunit: UMAG_01904, UMAG_11353. Alternatively: ITP + Succinate + CoA <=> IDP + Orthophosphate + Succinyl-CoA (R00727, EC 6.2.1.4). Catalysed by succinyl-CoA synthetase alpha subunit: UMAG_01672, UMAG_01903; succinyl-CoA synthetase beta subunit: UMAG_01904, UMAG_11353.
(8) Succinate <=> Fumarate. Quinone + Succinate <=> Hydroquinone + Fumarate (R02164, EC 1.3.5.1). Catalysed by succinate dehydrogenase (ubiquinone) flavoprotein subunit: UMAG_01172; succinate dehydrogenase (ubiquinone) iron-sulfur subunit: UMAG_00844; succinate dehydrogenase (ubiquinone) cytochrome b560 subunit: UMAG_11744; succinate dehydrogenase (ubiquinone) membrane anchor subunit: UMAG_03845.
(9) Fumarate <=> (S)-Malate. (S)-Malate <=> Fumarate + H2O (R01082, EC 4.2.1.2). Catalysed by fumarate hydratase, class II: UMAG_10787.
(10) (S)-Malate <=> Oxaloacetate. (S)-Malate + NAD+ <=> Oxaloacetate + NADH + H+ (R00342, EC 1.1.1.37). Catalysed by malate dehydrogenase: UMAG_00403, UMAG_11161.

## Reaction sequence 3 (genes listed for only part of it)
(1) Acetyl-[acyl-carrier protein] + Malonyl-[acyl-carrier protein] <=> Acetoacetyl-[acp]. Acetyl-[acyl-carrier protein] + Malonyl-[acyl-carrier protein] <=> Acetoacetyl-[acp] + CO2 + Acyl-carrier protein (R04355, EC 2.3.1.86). Catalysed by fatty acid synthase subunit alpha, fungi type: UMAG_06460, UMAG_10339.
(2) Acetoacetyl-[acp] <=> (3R)-3-Hydroxybutanoyl-[acyl-carrier protein]. (3R)-3-Hydroxybutanoyl-[acyl-carrier protein] + NADP+ <=> Acetoacetyl-[acp] + NADPH + H+ (R04533, EC 1.1.1.100, 2.3.1.86). Catalysed by 3-oxoacyl-[acyl-carrier protein] reductase: UMAG_10252; fatty acid synthase subunit alpha, fungi type: UMAG_06460, UMAG_10339.
(3) (3R)-3-Hydroxybutanoyl-[acyl-carrier protein] <=> But-2-enoyl-[acyl-carrier protein]. Reaction R04428.
(4) But-2-enoyl-[acyl-carrier protein] <=> Butyryl-[acp]. Reaction R04429 or R04430.
(5) Butyryl-[acp] + Malonyl-[acyl-carrier protein] <=> 3-Oxohexanoyl-[acp]. Butyryl-[acp] + Malonyl-[acyl-carrier protein] <=> 3-Oxohexanoyl-[acp] + CO2 + Acyl-carrier protein (R04952, EC 2.3.1.86). Catalysed by fatty acid synthase subunit alpha, fungi type: UMAG_06460, UMAG_10339.
(6) 3-Oxohexanoyl-[acp] <=> (3R)-3-Hydroxyhexanoyl-[acyl-carrier protein]. (3R)-3-Hydroxyhexanoyl-[acyl-carrier protein] + NADP+ <=> 3-Oxohexanoyl-[acp] + NADPH + H+ (R04953, EC 1.1.1.100, 2.3.1.86). Catalysed by 3-oxoacyl-[acyl-carrier protein] reductase: UMAG_10252; fatty acid synthase subunit alpha, fungi type: UMAG_06460, UMAG_10339.
(7) (3R)-3-Hydroxyhexanoyl-[acyl-carrier protein] <=> trans-Hex-2-enoyl-[acp]. Reaction R04954.
(8) trans-Hex-2-enoyl-[acp] <=> Hexanoyl-[acp]. Reaction R04955 or R04956.
(9) Hexanoyl-[acp] + Malonyl-[acyl-carrier protein] <=> 3-Oxooctanoyl-[acp]. Hexanoyl-[acp] + Malonyl-[acyl-carrier protein] <=> 3-Oxooctanoyl-[acp] + CO2 + Acyl-carrier protein (R04957, EC 2.3.1.86). Catalysed by fatty acid synthase subunit alpha, fungi type: UMAG_06460, UMAG_10339.
(10) 3-Oxooctanoyl-[acp] <=> (3R)-3-Hydroxyoctanoyl-[acyl-carrier protein]. (3R)-3-Hydroxyoctanoyl-[acyl-carrier protein] + NADP+ <=> 3-Oxooctanoyl-[acp] + NADPH + H+ (R04536, EC 1.1.1.100, 2.3.1.86). Catalysed by 3-oxoacyl-[acyl-carrier protein] reductase: UMAG_10252; fatty acid synthase subunit alpha, fungi type: UMAG_06460, UMAG_10339.
(11) (3R)-3-Hydroxyoctanoyl-[acyl-carrier protein] <=> trans-Oct-2-enoyl-[acp]. Reaction R04537.
(12) trans-Oct-2-enoyl-[acp] <=> Octanoyl-[acp]. Reaction R04958 or R04959.
(13) Octanoyl-[acp] + Malonyl-[acyl-carrier protein] <=> 3-Oxodecanoyl-[acp]. Octanoyl-[acp] + Malonyl-[acyl-carrier protein] <=> 3-Oxodecanoyl-[acp] + CO2 + Acyl-carrier protein (R04960, EC 2.3.1.86). Catalysed by fatty acid synthase subunit alpha, fungi type: UMAG_06460, UMAG_10339.
(14) 3-Oxodecanoyl-[acp] <=> (3R)-3-Hydroxydecanoyl-[acyl-carrier protein]. (3R)-3-Hydroxydecanoyl-[acyl-carrier protein] + NADP+ <=> 3-Oxodecanoyl-[acp] + NADPH (R04534, EC 1.1.1.100, 2.3.1.86). Catalysed by 3-oxoacyl-[acyl-carrier protein] reductase: UMAG_10252; fatty acid synthase subunit alpha, fungi type: UMAG_06460, UMAG_10339.
(15) (3R)-3-Hydroxydecanoyl-[acyl-carrier protein] <=> trans-Dec-2-enoyl-[acp]. Reaction R04535.
(16) trans-Dec-2-enoyl-[acp] <=> Decanoyl-[acp]. Reaction R04961 or R04962.
(17) Decanoyl-[acp] + Malonyl-[acyl-carrier protein] <=> 3-Oxododecanoyl-[acp]. Decanoyl-[acp] + Malonyl-[acyl-carrier protein] <=> 3-Oxododecanoyl-[acp] + CO2 + Acyl-carrier protein (R04963, EC 2.3.1.86). Catalysed by fatty acid synthase subunit alpha, fungi type: UMAG_06460, UMAG_10339.
(18) 3-Oxododecanoyl-[acp] <=> (3R)-3-Hydroxydodecanoyl-[acyl-carrier protein]. (3R)-3-Hydroxydodecanoyl-[acyl-carrier protein] + NADP+ <=> 3-Oxododecanoyl-[acp] + NADPH + H+ (R04964, EC 1.1.1.100, 2.3.1.86). Catalysed by 3-oxoacyl-[acyl-carrier protein] reductase: UMAG_10252; fatty acid synthase subunit alpha, fungi type: UMAG_06460, UMAG_10339.
(19) (3R)-3-Hydroxydodecanoyl-[acyl-carrier protein] <=> trans-Dodec-2-enoyl-[acp]. Reaction R04965.
(20) trans-Dodec-2-enoyl-[acp] <=> Dodecanoyl-[acyl-carrier protein]. Reaction R04724 or R04725.
(21) Dodecanoyl-[acyl-carrier protein] + Malonyl-[acyl-carrier protein] <=> 3-Oxotetradecanoyl-[acp]. Dodecanoyl-[acyl-carrier protein] + Malonyl-[acyl-carrier protein] <=> 3-Oxotetradecanoyl-[acp] + CO2 + Acyl-carrier protein (R04726, EC 2.3.1.86). Catalysed by fatty acid synthase subunit alpha, fungi type: UMAG_06460, UMAG_10339.
(22) 3-Oxotetradecanoyl-[acp] <=> (3R)-3-Hydroxytetradecanoyl-[acyl-carrier protein]. (3R)-3-Hydroxytetradecanoyl-[acyl-carrier protein] + NADP+ <=> 3-Oxotetradecanoyl-[acp] + NADPH + H+ (R04566, EC 1.1.1.100, 2.3.1.86). Catalysed by 3-oxoacyl-[acyl-carrier protein] reductase: UMAG_10252; fatty acid synthase subunit alpha, fungi type: UMAG_06460, UMAG_10339.
(23) (3R)-3-Hydroxytetradecanoyl-[acyl-carrier protein] <=> trans-Tetradec-2-enoyl-[acp]. Reaction R04568.
(24) trans-Tetradec-2-enoyl-[acp] <=> Tetradecanoyl-[acp]. Reaction R04966 or R04967.
(25) Tetradecanoyl-[acp] + Malonyl-[acyl-carrier protein] <=> 3-Oxohexadecanoyl-[acp]. Tetradecanoyl-[acp] + Malonyl-[acyl-carrier protein] <=> 3-Oxohexadecanoyl-[acp] + CO2 + Acyl-carrier protein (R04968, EC 2.3.1.86). Catalysed by fatty acid synthase subunit alpha, fungi type: UMAG_06460, UMAG_10339.
(26) 3-Oxohexadecanoyl-[acp] <=> (3R)-3-Hydroxypalmitoyl-[acyl-carrier protein]. (3R)-3-Hydroxypalmitoyl-[acyl-carrier protein] + NADP+ <=> 3-Oxohexadecanoyl-[acp] + NADPH + H+ (R04543, EC 1.1.1.100, 2.3.1.86). Catalysed by 3-oxoacyl-[acyl-carrier protein] reductase: UMAG_10252; fatty acid synthase subunit alpha, fungi type: UMAG_06460, UMAG_10339.
(27) (3R)-3-Hydroxypalmitoyl-[acyl-carrier protein] <=> trans-Hexadec-2-enoyl-[acp]. Reaction R04544.
(28) trans-Hexadec-2-enoyl-[acp] <=> Hexadecanoyl-[acp]. Reaction R04969 or R04970.

## Reaction sequence 4
(1) beta-D-Glucose 6-phosphate <=> D-Glucono-1,5-lactone 6-phosphate. beta-D-Glucose 6-phosphate + NADP+ <=> D-Glucono-1,5-lactone 6-phosphate + NADPH + H+ (R02736, EC 1.1.1.363, 1.1.1.49). Catalysed by glucose-6-phosphate 1-dehydrogenase: UMAG_04930. Alternatively: beta-D-Glucose 6-phosphate + NAD+ <=> D-Glucono-1,5-lactone 6-phosphate + NADH + H+ (R10907, EC 1.1.1.363). Catalysed by glucose-6-phosphate 1-dehydrogenase: UMAG_04930.
(2) D-Glucono-1,5-lactone 6-phosphate <=> 6-Phospho-D-gluconate. D-Glucono-1,5-lactone 6-phosphate + H2O <=> 6-Phospho-D-gluconate (R02035, EC 3.1.1.31). Catalysed by 6-phosphogluconolactonase: UMAG_03811.
(3) 6-Phospho-D-gluconate <=> D-Ribulose 5-phosphate. 6-Phospho-D-gluconate + NADP+ <=> D-Ribulose 5-phosphate + CO2 + NADPH + H+ (R01528, EC 1.1.1.44). Catalysed by 6-phosphogluconate dehydrogenase: UMAG_02577. Alternatively: 6-Phospho-D-gluconate + NAD+ <=> D-Ribulose 5-phosphate + CO2 + NADH + H+ (R10221, EC 1.1.1.343). Catalysed by 6-phosphogluconate dehydrogenase: UMAG_02577.
(4) D-Ribulose 5-phosphate <=> D-Xylulose 5-phosphate (R01529, EC 5.1.3.1). Catalysed by ribulose-phosphate 3-epimerase: UMAG_04797.
(5) From the product of step 3: D-Ribulose 5-phosphate <=> D-Ribose 5-phosphate. D-Ribose 5-phosphate <=> D-Ribulose 5-phosphate (R01056, EC 5.3.1.6). Catalysed by ribose 5-phosphate isomerase A: UMAG_04159; ribose 5-phosphate isomerase B: UMAG_03103.
(6) D-Ribose 5-phosphate + D-Xylulose 5-phosphate <=> Sedoheptulose 7-phosphate + D-Glyceraldehyde 3-phosphate. Sedoheptulose 7-phosphate + D-Glyceraldehyde 3-phosphate <=> D-Ribose 5-phosphate + D-Xylulose 5-phosphate (R01641, EC 2.2.1.1). Catalysed by transketolase: UMAG_04967.
(7) Sedoheptulose 7-phosphate + D-Glyceraldehyde 3-phosphate <=> D-Erythrose 4-phosphate + D-Fructose 6-phosphate (R08575, EC 2.2.1.2). Catalysed by transaldolase: UMAG_00038, UMAG_04138, UMAG_06453.
(8) D-Erythrose 4-phosphate + D-Xylulose 5-phosphate <=> D-Fructose 6-phosphate + D-Glyceraldehyde 3-phosphate. D-Fructose 6-phosphate + D-Glyceraldehyde 3-phosphate <=> D-Erythrose 4-phosphate + D-Xylulose 5-phosphate (R01067, EC 2.2.1.1). Catalysed by transketolase: UMAG_04967.
(9) D-Fructose 6-phosphate <=> alpha-D-Glucose 6-phosphate. alpha-D-Glucose 6-phosphate <=> D-Fructose 6-phosphate (R13199, EC 5.3.1.9). Catalysed by glucose-6-phosphate isomerase: UMAG_15008.
(10) alpha-D-Glucose 6-phosphate <=> beta-D-Glucose 6-phosphate (R02739, EC 5.1.3.15, 5.3.1.9). Catalysed by glucose-6-phosphate 1-epimerase: UMAG_10870; glucose-6-phosphate isomerase: UMAG_15008.

## Reaction sequence 5
(1) Pyruvate <=> (S)-2-Acetolactate. (S)-2-Acetolactate + CO2 <=> 2 Pyruvate (R00226, EC 2.2.1.6). Catalysed by acetolactate synthase I/II/III large subunit: UMAG_03239; acetolactate synthase I/III small subunit: UMAG_10708.
(2) (S)-2-Acetolactate <=> 3-Hydroxy-3-methyl-2-oxobutanoic acid (R05071, EC 1.1.1.86). Catalysed by ketol-acid reductoisomerase: UMAG_10681.
(3) 3-Hydroxy-3-methyl-2-oxobutanoic acid => (R)-2,3-Dihydroxy-3-methylbutanoate. (R)-2,3-Dihydroxy-3-methylbutanoate + NADP+ <=> 3-Hydroxy-3-methyl-2-oxobutanoic acid + NADPH + H+ (R04440, EC 1.1.1.86). Catalysed by ketol-acid reductoisomerase: UMAG_10681.
Alternative to steps 2-3: (S)-2-Acetolactate => (R)-2,3-Dihydroxy-3-methylbutanoate. (R)-2,3-Dihydroxy-3-methylbutanoate + NADP+ <=> (S)-2-Acetolactate + NADPH + H+ (R04439, EC 1.1.1.86). Catalysed by ketol-acid reductoisomerase: UMAG_10681.
(4) (R)-2,3-Dihydroxy-3-methylbutanoate <=> 3-Methyl-2-oxobutanoic acid. (R)-2,3-Dihydroxy-3-methylbutanoate <=> 3-Methyl-2-oxobutanoic acid + H2O (R04441, EC 4.2.1.9). Catalysed by dihydroxy-acid dehydratase: UMAG_02980, UMAG_05740.
(5) 3-Methyl-2-oxobutanoic acid <=> L-Valine. L-Valine + 2-Oxoglutarate <=> 3-Methyl-2-oxobutanoic acid + L-Glutamate (R01214, EC 2.6.1.42). Catalysed by branched-chain amino acid aminotransferase: UMAG_00115, UMAG_02783, UMAG_10357.
(6) New starting compound: 2-Oxobutanoate <=> (S)-2-Aceto-2-hydroxybutanoate. Pyruvate + 2-Oxobutanoate <=> (S)-2-Aceto-2-hydroxybutanoate + CO2 (R08648, EC 2.2.1.6). Catalysed by acetolactate synthase I/II/III large subunit: UMAG_03239; acetolactate synthase I/III small subunit: UMAG_10708.
(7) (S)-2-Aceto-2-hydroxybutanoate <=> (R)-3-Hydroxy-3-methyl-2-oxopentanoate (R05069, EC 1.1.1.86). Catalysed by ketol-acid reductoisomerase: UMAG_10681.
(8) (R)-3-Hydroxy-3-methyl-2-oxopentanoate => (R)-2,3-Dihydroxy-3-methylpentanoate. (R)-2,3-Dihydroxy-3-methylpentanoate + NADP+ <=> (R)-3-Hydroxy-3-methyl-2-oxopentanoate + NADPH + H+ (R05068, EC 1.1.1.86). Catalysed by ketol-acid reductoisomerase: UMAG_10681.
(9) (R)-2,3-Dihydroxy-3-methylpentanoate <=> (S)-3-Methyl-2-oxopentanoic acid. (R)-2,3-Dihydroxy-3-methylpentanoate <=> (S)-3-Methyl-2-oxopentanoic acid + H2O (R05070, EC 4.2.1.9). Catalysed by dihydroxy-acid dehydratase: UMAG_02980, UMAG_05740.
(10) (S)-3-Methyl-2-oxopentanoic acid <=> L-Isoleucine. L-Isoleucine + 2-Oxoglutarate <=> (S)-3-Methyl-2-oxopentanoic acid + L-Glutamate (R02199, EC 2.6.1.42). Catalysed by branched-chain amino acid aminotransferase: UMAG_00115, UMAG_02783, UMAG_10357.

## Reaction sequence 6
(1) 5-Phospho-alpha-D-ribose 1-diphosphate <=> 1-(5-Phospho-D-ribosyl)-ATP. 1-(5-Phospho-D-ribosyl)-ATP + Diphosphate <=> ATP + 5-Phospho-alpha-D-ribose 1-diphosphate (R01071, EC 2.4.2.17). Catalysed by ATP phosphoribosyltransferase: UMAG_11807.
(2) 1-(5-Phospho-D-ribosyl)-ATP <=> Phosphoribosyl-AMP. 1-(5-Phospho-D-ribosyl)-ATP + H2O <=> Phosphoribosyl-AMP + Diphosphate (R04035, EC 3.6.1.31). Catalysed by phosphoribosyl-ATP pyrophosphohydrolase / phosphoribosyl-AMP cyclohydrolase / histidinol dehydrogenase: UMAG_03974.
(3) Phosphoribosyl-AMP <=> 5-(5-Phospho-D-ribosylaminoformimino)-1-(5-phosphoribosyl)-imidazole-4-carboxamide. Phosphoribosyl-AMP + H2O <=> 5-(5-Phospho-D-ribosylaminoformimino)-1-(5-phosphoribosyl)-imidazole-4-carboxamide (R04037, EC 3.5.4.19). Catalysed by phosphoribosyl-ATP pyrophosphohydrolase / phosphoribosyl-AMP cyclohydrolase / histidinol dehydrogenase: UMAG_03974.
(4) 5-(5-Phospho-D-ribosylaminoformimino)-1-(5-phosphoribosyl)-imidazole-4-carboxamide <=> N-(5'-Phospho-D-1'-ribulosylformimino)-5-amino-1-(5''-phospho-D-ribosyl)-4-imidazolecarboxamide (R04640, EC 5.3.1.16). Catalysed by phosphoribosylformimino-5-aminoimidazole carboxamide ribotide isomerase: UMAG_11231.
(5) N-(5'-Phospho-D-1'-ribulosylformimino)-5-amino-1-(5''-phospho-D-ribosyl)-4-imidazolecarboxamide <=> D-erythro-1-(Imidazol-4-yl)glycerol 3-phosphate. N-(5'-Phospho-D-1'-ribulosylformimino)-5-amino-1-(5''-phospho-D-ribosyl)-4-imidazolecarboxamide + L-Glutamine <=> D-erythro-1-(Imidazol-4-yl)glycerol 3-phosphate + 1-(5'-Phosphoribosyl)-5-amino-4-imidazolecarboxamide + L-Glutamate (R04558, EC 4.3.2.10). Catalysed by imidazole glycerol-phosphate synthase: UMAG_03858.
(6) D-erythro-1-(Imidazol-4-yl)glycerol 3-phosphate <=> 3-(Imidazol-4-yl)-2-oxopropyl phosphate. D-erythro-1-(Imidazol-4-yl)glycerol 3-phosphate <=> 3-(Imidazol-4-yl)-2-oxopropyl phosphate + H2O (R03457, EC 4.2.1.19). Catalysed by imidazoleglycerol-phosphate dehydratase: UMAG_11859.
(7) 3-(Imidazol-4-yl)-2-oxopropyl phosphate <=> L-Histidinol phosphate. L-Histidinol phosphate + 2-Oxoglutarate <=> 3-(Imidazol-4-yl)-2-oxopropyl phosphate + L-Glutamate (R03243, EC 2.6.1.9). Catalysed by histidinol-phosphate aminotransferase: UMAG_04429.
(8) L-Histidinol phosphate <=> L-Histidinol. L-Histidinol phosphate + H2O <=> L-Histidinol + Orthophosphate (R03013, EC 3.1.3.15). Catalysed by histidinol-phosphatase (PHP family): UMAG_03583.
(9) L-Histidinol <=> L-Histidinal. L-Histidinol + NAD+ <=> L-Histidinal + NADH + H+ (R03012, EC 1.1.1.23). Catalysed by phosphoribosyl-ATP pyrophosphohydrolase / phosphoribosyl-AMP cyclohydrolase / histidinol dehydrogenase: UMAG_03974.
(10) L-Histidinal <=> L-Histidine. L-Histidinal + H2O + NAD+ <=> L-Histidine + NADH + H+ (R01163, EC 1.1.1.23). Catalysed by phosphoribosyl-ATP pyrophosphohydrolase / phosphoribosyl-AMP cyclohydrolase / histidinol dehydrogenase: UMAG_03974.

## Reaction sequence 7 (genes listed for only part of it)
(1) 5-Phospho-alpha-D-ribose 1-diphosphate + L-Glutamine <=> 5-Phosphoribosylamine. 5-Phosphoribosylamine + Diphosphate + L-Glutamate <=> L-Glutamine + 5-Phospho-alpha-D-ribose 1-diphosphate + H2O (R01072, EC 2.4.2.14). Catalysed by amidophosphoribosyltransferase: UMAG_06035.
(2) 5-Phosphoribosylamine <=> 5'-Phosphoribosylglycinamide. ATP + 5-Phosphoribosylamine + Glycine <=> ADP + Orthophosphate + 5'-Phosphoribosylglycinamide (R04144, EC 6.3.4.13). Catalysed by phosphoribosylamine--glycine ligase / phosphoribosylformylglycinamidine cyclo-ligase: UMAG_00812.
(3) 5'-Phosphoribosylglycinamide <=> 5'-Phosphoribosyl-N-formylglycinamide. 10-Formyltetrahydrofolate + 5'-Phosphoribosylglycinamide <=> Tetrahydrofolate + 5'-Phosphoribosyl-N-formylglycinamide (R04325, EC 2.1.2.2). Catalysed by phosphoribosylglycinamide formyltransferase: UMAG_00468.
(4) 5'-Phosphoribosyl-N-formylglycinamide <=> 2-(Formamido)-N1-(5'-phosphoribosyl)acetamidine. ATP + 5'-Phosphoribosyl-N-formylglycinamide + L-Glutamine + H2O <=> ADP + Orthophosphate + 2-(Formamido)-N1-(5'-phosphoribosyl)acetamidine + L-Glutamate (R04463, EC 6.3.5.3). Catalysed by phosphoribosylformylglycinamidine synthase: UMAG_05162.
(5) 2-(Formamido)-N1-(5'-phosphoribosyl)acetamidine <=> Aminoimidazole ribotide. ATP + 2-(Formamido)-N1-(5'-phosphoribosyl)acetamidine <=> ADP + Orthophosphate + Aminoimidazole ribotide (R04208, EC 6.3.3.1). Catalysed by phosphoribosylamine--glycine ligase / phosphoribosylformylglycinamidine cyclo-ligase: UMAG_00812.
(6) Aminoimidazole ribotide <=> 5-Carboxyamino-1-(5-phospho-D-ribosyl)imidazole. Reaction R07404.
(7) 5-Carboxyamino-1-(5-phospho-D-ribosyl)imidazole <=> 1-(5-Phospho-D-ribosyl)-5-amino-4-imidazolecarboxylate. Reaction R07405.
Alternative to steps 6-7: Aminoimidazole ribotide <=> 1-(5-Phospho-D-ribosyl)-5-amino-4-imidazolecarboxylate. 1-(5-Phospho-D-ribosyl)-5-amino-4-imidazolecarboxylate <=> Aminoimidazole ribotide + CO2 (R04209, EC 4.1.1.21). Catalysed by phosphoribosylaminoimidazole carboxylase: UMAG_10790.
(8) 1-(5-Phospho-D-ribosyl)-5-amino-4-imidazolecarboxylate <=> 1-(5'-Phosphoribosyl)-5-amino-4-(N-succinocarboxamide)-imidazole. ATP + 1-(5-Phospho-D-ribosyl)-5-amino-4-imidazolecarboxylate + L-Aspartate <=> ADP + Orthophosphate + 1-(5'-Phosphoribosyl)-5-amino-4-(N-succinocarboxamide)-imidazole (R04591, EC 6.3.2.6). Catalysed by phosphoribosylaminoimidazole-succinocarboxamide synthase: UMAG_04726.
(9) 1-(5'-Phosphoribosyl)-5-amino-4-(N-succinocarboxamide)-imidazole <=> 1-(5'-Phosphoribosyl)-5-amino-4-imidazolecarboxamide. 1-(5'-Phosphoribosyl)-5-amino-4-(N-succinocarboxamide)-imidazole <=> Fumarate + 1-(5'-Phosphoribosyl)-5-amino-4-imidazolecarboxamide (R04559, EC 4.3.2.2). Catalysed by adenylosuccinate lyase: UMAG_10157.
(10) 1-(5'-Phosphoribosyl)-5-amino-4-imidazolecarboxamide <=> 1-(5'-Phosphoribosyl)-5-formamido-4-imidazolecarboxamide. 10-Formyltetrahydrofolate + 1-(5'-Phosphoribosyl)-5-amino-4-imidazolecarboxamide <=> Tetrahydrofolate + 1-(5'-Phosphoribosyl)-5-formamido-4-imidazolecarboxamide (R04560, EC 2.1.2.3). Catalysed by phosphoribosylaminoimidazolecarboxamide formyltransferase / IMP cyclohydrolase: UMAG_01023.
(11) 1-(5'-Phosphoribosyl)-5-formamido-4-imidazolecarboxamide <=> IMP. IMP + H2O <=> 1-(5'-Phosphoribosyl)-5-formamido-4-imidazolecarboxamide (R01127, EC 3.5.4.10). Catalysed by phosphoribosylaminoimidazolecarboxamide formyltransferase / IMP cyclohydrolase: UMAG_01023.

## Reaction sequence 8
(1) alpha-D-Glucose <=> alpha-D-Glucose 6-phosphate. ATP + alpha-D-Glucose <=> ADP + alpha-D-Glucose 6-phosphate (R01786, EC 2.7.1.1). Catalysed by hexokinase: UMAG_10064, UMAG_11945.
(2) alpha-D-Glucose 6-phosphate <=> D-Fructose 6-phosphate. Reaction R13199 (UMAG_15008), as in step 9 of reaction sequence 4.
(3) D-Fructose 6-phosphate <=> D-Fructose 1,6-bisphosphate. ATP + D-Fructose 6-phosphate <=> ADP + D-Fructose 1,6-bisphosphate (R00756, EC 2.7.1.11). Catalysed by 6-phosphofructokinase 1: UMAG_02512.
(4) D-Fructose 1,6-bisphosphate <=> Glycerone phosphate + D-Glyceraldehyde 3-phosphate (R01068, EC 4.1.2.13). Catalysed by fructose-bisphosphate aldolase, class II: UMAG_00674.
(5) Glycerone phosphate <=> D-Glyceraldehyde 3-phosphate. D-Glyceraldehyde 3-phosphate <=> Glycerone phosphate (R01015, EC 5.3.1.1). Catalysed by triosephosphate isomerase (TIM): UMAG_03299, UMAG_10627.
(6) D-Glyceraldehyde 3-phosphate <=> 3-Phospho-D-glyceroyl phosphate. D-Glyceraldehyde 3-phosphate + Orthophosphate + NAD+ <=> 3-Phospho-D-glyceroyl phosphate + NADH + H+ (R01061, EC 1.2.1.12). Catalysed by glyceraldehyde 3-phosphate dehydrogenase (phosphorylating): UMAG_02491.
(7) 3-Phospho-D-glyceroyl phosphate <=> 3-Phospho-D-glycerate. ATP + 3-Phospho-D-glycerate <=> ADP + 3-Phospho-D-glyceroyl phosphate (R01512, EC 2.7.2.3). Catalysed by phosphoglycerate kinase: UMAG_04871.
(8) 3-Phospho-D-glycerate <=> 2-Phospho-D-glycerate. 2-Phospho-D-glycerate <=> 3-Phospho-D-glycerate (R01518, EC 5.4.2.11). Catalysed by 2,3-bisphosphoglycerate-dependent phosphoglycerate mutase: UMAG_05339.
(9) 2-Phospho-D-glycerate <=> Phosphoenolpyruvate. 2-Phospho-D-glycerate <=> Phosphoenolpyruvate + H2O (R00658, EC 4.2.1.11). Catalysed by enolase 1/2/3: UMAG_03356.

This pathway is Metabolic pathways - Mycosarcoma maydis.
KEGG pathway uma01100
Class: Pathway map
